1431450.3 (emmamglass/Bacterial_Pathogens_GENRE_Database): Methane metabolism
Organism: Helicobacter pylori PMSS1
5 reactions and 5 genes.
The model file names no subsystems; reactions are grouped by the subsystem or pathway that their identifiers have in BiGG, VMH, KEGG or MetaCyc, so a group may be only a fragment of its pathway.
The model names genes by KEGG entries, such as geb:GM18_3695. These are probably homologs, not this organism's own genes.

1. Formate dehydrogenase (NADP+), EC 1.17.1.10, 1.2.1.43
   NADP + Formate -> NADPH + CO2  (cytosol)
   Genes: geb:GM18_3695

2. Hydrogen:Coenzyme F420 Oxidoreductase, EC 1.12.98.1
   Coenzyme F420 + H+ + H2 <-> Reduced coenzyme F420  (cytosol)
   Genes: mpd:MCP_2410

3. Fructose-Bisphosphate Aldolase, Putative, EC 4.1.2.13
   Glycerone-phosphate + Glyceraldehyde3-phosphate <-> D-fructose-1,6-bisphosphate  (cytosol)
   Genes: hpc:HPPC_00890

4. Fructose-1,6-Bisphosphatase, Putative / D-Fructose-1,6-Bisphosphate 1-Phosphohydrolase, Putative / Fbpase, Putative, EC 3.1.3.11
   H2O + D-fructose-1,6-bisphosphate <-> Phosphate + D-fructose-6-phosphate  (cytosol)
   Genes: hpp:HPP12_1525

5. 5,10-methylenetetrahydromethanopterin:glycine hydroxymethyltransferase, EC 2.1.2.-, 2.1.2.1
   H4MPT + L-Serine <-> 5,10-Methylenetetrahydromethanopterin + H2O + Glycine  (cytosol)
   Genes: hpyb:HPOKI102_01225